Draft network from bsub st: Lipids
Organism: Ralstonia pseudosolanacearum GMI1000
83 reactions and 33 genes.

- 0.01 1 2 diacyl sn glycerol 3 phosphate + H2O -> Phosphate + 0.01 1 2 diacylglycerol in the cytosol. phosphatidic acid phosphatase, no gene assigned.
- CTP + H + 0.01 1 2 diacyl sn glycerol 3 phosphate -> 0.01 CDPdiacylglycerol B subtilis + Diphosphate in the cytosol. phosphatidate cytidylyltransferase (EC 2.7.7.41), encoded by RSc1409.
- sn Glycerol 3 phosphate + 0.01 CDPdiacylglycerol B subtilis -> CMP + H + 0.01 phosphatidylglycerophosphate B subtilis in the cytosol. CDPdiacylglycerolsn glycerol 3 phosphate 3 phosphatidyltransferase, encoded by RSc1072.
- H2O + 0.01 phosphatidylglycerophosphate B subtilis -> 0.01 phosphatidylglycerol B subtils + Phosphate in the cytosol. Phosphatidylglycerophosphate phosphohydrolase (EC 3.1.3.27), no gene assigned.
- L Lysine + ATP + 0.01 phosphatidylglycerol B subtils -> Diphosphate + H + 0.01 lysylphophatidylglycerol + AMP in the cytosol. lysylphosphatidylglycerol synthesis, encoded by RSp1522.
- 0.02 phosphatidylglycerol B subtils -> 0.01 cardiolipin B subtilis + Glycerol in the cytosol. cardiolipin synthase, encoded by (RSp1211) or (no_ortholog).
- Hydroxymethylglutaryl CoA -> Acetoacetate + Acetyl CoA in the cytosol. hydroxymethylglutaryl CoA lyase (EC 4.1.3.4), encoded by RSc0261.
- Acetyl CoA + Tetradecanoyl CoA n C140CoA <-> CoA + 3 Oxohexadecanoyl CoA in the cytosol. acetyl CoA C acyltransferase tetradecanoyl CoA (EC 2.3.1.16), encoded by RSc0475.
- 3 Oxohexadecanoyl CoA + Nicotinamide adenine dinucleotide reduced + H <-> NAD+ + S 3 Hydroxyhexadecanoyl CoA in the cytosol. 3 hydroxyacyl CoA dehydrogenase 3 oxohexadecanoyl CoA (EC 1.1.1.35), encoded by RSc0474.
- S 3 Hydroxyhexadecanoyl CoA <-> trans Hexadec 2 enoyl CoA + H2O in the cytosol. 3 hydroxyacyl CoA dehydratase 3 hydroxyhexadecanoyl CoA (EC 4.2.1.17), encoded by (RSc2872) or (no_ortholog).
- Palmitoyl CoA n C160CoA + NAD+ <-> Nicotinamide adenine dinucleotide reduced + trans Hexadec 2 enoyl CoA + H in the cytosol. acyl CoA dehydrogenase hexadecanoyl CoA (EC 1.3.99.3), encoded by (RSp0652) or (no_ortholog).
- Decanoyl CoA + Acetyl CoA <-> 3 Oxododecanoyl CoA + CoA in the cytosol. acetyl CoA C acyltransferase decanoyl CoA (EC 2.3.1.16), encoded by RSc0475.
- H + Nicotinamide adenine dinucleotide reduced + 3 Oxododecanoyl CoA <-> NAD+ + S 3 Hydroxydodecanoyl CoA in the cytosol. 3 hydroxyacyl CoA dehydrogenase 3 oxododecanoyl CoA (EC 1.1.1.35), encoded by RSc0474.
- S 3 Hydroxydodecanoyl CoA <-> H2O + trans Dodec 2 enoyl CoA in the cytosol. 3 hydroxyacyl CoA dehydratase 3 hydroxydodecanoyl CoA (EC 4.2.1.17), encoded by (RSc2872) or (no_ortholog).
- NAD+ + Dodecanoyl CoA n C120CoA <-> H + trans Dodec 2 enoyl CoA + Nicotinamide adenine dinucleotide reduced in the cytosol. acyl CoA dehydrogenase dodecanoyl CoA (EC 1.3.99.3), encoded by (RSp0652) or (no_ortholog).
- Acetyl CoA + Dodecanoyl CoA n C120CoA <-> 3 Oxotetradecanoyl CoA + CoA in the cytosol. acetyl CoA C acyltransferase dodecanoyl CoA (EC 2.3.1.16), encoded by RSc0475.
- 3 Oxotetradecanoyl CoA + H + Nicotinamide adenine dinucleotide reduced <-> S 3 Hydroxytetradecanoyl CoA + NAD+ in the cytosol. 3 hydroxyacyl CoA dehydrogenase 3 oxotetradecanoyl CoA (EC 1.1.1.35), encoded by RSc0474.
- S 3 Hydroxytetradecanoyl CoA <-> H2O + trans Tetradec 2 enoyl CoA in the cytosol. 3 hydroxyacyl CoA dehydratase 3 hydroxytetradecanoyl CoA (EC 4.2.1.17), encoded by (RSc2872) or (no_ortholog).
- Tetradecanoyl CoA n C140CoA + NAD+ <-> trans Tetradec 2 enoyl CoA + H + Nicotinamide adenine dinucleotide reduced in the cytosol. acyl CoA dehydrogenase tetradecanoyl CoA (EC 1.3.99.3), encoded by (RSp0652) or (no_ortholog).
- Acetyl CoA + Octanoyl CoA <-> CoA + 3 Oxodecanoyl CoA in the cytosol. acetyl CoA C acyltransferase octanoyl CoA (EC 2.3.1.16), encoded by RSc0475.
- Nicotinamide adenine dinucleotide reduced + 3 Oxodecanoyl CoA + H <-> S 3 Hydroxydecanoyl CoA + NAD+ in the cytosol. 3 hydroxyacyl CoA dehydrogenase 3 oxodecanoyl CoA (EC 1.1.1.35), encoded by RSc0474.
- S 3 Hydroxydecanoyl CoA <-> trans Dec 2 enoyl CoA + H2O in the cytosol. 3 hydroxyacyl CoA dehydratase 3 hydroxydecanoyl CoA (EC 4.2.1.17), encoded by (RSc2872) or (no_ortholog).
- Decanoyl CoA + NAD+ <-> trans Dec 2 enoyl CoA + H + Nicotinamide adenine dinucleotide reduced in the cytosol. acyl CoA dehydrogenase decanoyl CoA (EC 1.3.99.3), encoded by (RSp0652) or (no_ortholog).
- Acetyl CoA + Hexanoyl CoA <-> CoA + 3 Oxooctanoyl CoA in the cytosol. acetyl CoA C acyltransferase hexanoyl CoA (EC 2.3.1.16), encoded by RSc0475.
- Nicotinamide adenine dinucleotide reduced + 3 Oxooctanoyl CoA + H <-> NAD+ + S 3 Hydroxyoctanoyl CoA in the cytosol. 3 hydroxyacyl CoA dehydrogenase 3 oxooctanoyl CoA (EC 1.1.1.35), encoded by RSc0474.
- S 3 Hydroxyoctanoyl CoA <-> H2O + trans Oct 2 enoyl CoA in the cytosol. 3 hydroxyacyl CoA dehydratase 3 hydroxyoctanoyl CoA (EC 4.2.1.17), encoded by (RSc2872) or (no_ortholog).
- NAD+ + Octanoyl CoA <-> Nicotinamide adenine dinucleotide reduced + H + trans Oct 2 enoyl CoA in the cytosol. acyl CoA dehydrogenase octanoyl CoA (EC 1.3.99.3), encoded by (RSp0652) or (no_ortholog).
- Acetyl CoA + Butanoyl CoA <-> 3 Oxohexanoyl CoA + CoA in the cytosol. acetyl CoA C acyltransferase butanoyl CoA (EC 2.3.1.16), encoded by RSc0475.
- H + 3 Oxohexanoyl CoA + Nicotinamide adenine dinucleotide reduced <-> S 3 Hydroxyhexanoyl CoA + NAD+ in the cytosol. 3 hydroxyacyl CoA dehydrogenase 3 oxohexanoyl CoA (EC 1.1.1.35), encoded by RSc0474.
- S 3 Hydroxyhexanoyl CoA <-> trans Hex 2 enoyl CoA + H2O in the cytosol. 3 hydroxyacyl CoA dehydratase 3 hydroxyhexanoyl CoA (EC 4.2.1.17), encoded by (RSc2872) or (no_ortholog).
- H + trans Hex 2 enoyl CoA + Nicotinamide adenine dinucleotide reduced <-> NAD+ + Hexanoyl CoA in the cytosol. acyl CoA dehydrogenase hexanoyl CoA (EC 1.3.99.3), encoded by (RSp0652) or (no_ortholog).
- 2 Acetyl CoA <-> Acetoacetyl CoA + CoA in the cytosol. acetyl CoA C acetyltransferase (EC 2.3.1.9), encoded by RSc1632.
- Nicotinamide adenine dinucleotide reduced + Acetoacetyl CoA + H <-> NAD+ + S 3 Hydroxybutyryl CoA in the cytosol. 3 hydroxyacyl CoA dehydrogenase acetoacetyl CoA (EC 1.1.1.35), encoded by (RSc0474) or (RSc0244).
- S 3 Hydroxybutyryl CoA <-> H2O + trans But 2 enoyl CoA in the cytosol. 3 hydroxyacyl CoA dehydratase 3 hydroxybutanoyl CoA (EC 4.2.1.17), encoded by (RSc2872) or (no_ortholog).
- Nicotinamide adenine dinucleotide reduced + trans But 2 enoyl CoA + H <-> Butanoyl CoA + NAD+ in the cytosol. acyl CoA dehydrogenase butanoyl CoA (EC 1.3.99.2), encoded by (RSp0652) or (no_ortholog).
- 2 Methyl 3 acetoacetyl CoA + CoA <-> Acetyl CoA + Propanoyl CoA in the cytosol. acetyl CoA C acyltransferase 2 Methyl 3 acetoacetyl CoA (EC 2.3.1.16), encoded by RSc0475.
- Acetyl CoA + 7 Malonyl CoA + 20 H + 14 Nicotinamide adenine dinucleotide phosphate reduced -> 8 CoA + 6 H2O + 14 NADP+ + hexadecanoate n C160 + 7 CO2 in the cytosol. b ketoacyl synthetase palmitate n C160 (EC 2.3.1.41), encoded by (RSc1054 and RSc1172 and RSc1052 and RSc1051 and no_ortholog) or (RSc1054 and RSc1415 and RSc1052 and RSc1051 and no_ortholog).
- CoA + hexadecanoate n C160 + ATP <-> Palmitoyl CoA n C160CoA + AMP + Diphosphate in the cytosol. fatty acid CoA ligase hexadecanoate (EC 6.2.1.3), encoded by (RSc2857) or (RSc0442) or (no_ortholog).
- 0.1 Palmitoyl CoA n C160CoA + sn Glycerol 3 phosphate + 0.03 Stearyl CoA n C180CoA + 0.07 Iso C170 CoA + 0.03 Tetradecanoyl CoA n C140CoA + 0.05 Iso C160 CoA + 0.2 Iso C150 CoA + 0.34 Anteiso C150 CoA + 0.17 Anteiso C170 CoA + 0.01 Iso C140 CoA -> 0.01 1 Acyl sn glycerol 3 phsophate + CoA in the cytosol. glycerol 3 phosphate O acyltransferase (EC 2.3.1.15), no gene assigned.
- 17 H + Acetyl CoA + 6 Malonyl CoA + 12 Nicotinamide adenine dinucleotide phosphate reduced -> 6 CO2 + 12 NADP+ + 7 CoA + tetradecanoate C140 + 5 H2O in the cytosol. b ketoacyl synthetase n C140 (EC 2.3.1.41), encoded by (RSc1054 and RSc1172 and RSc1052 and RSc1051 and RSc1050 and no_ortholog) or (RSc1054 and RSc1415 and RSc1052 and RSc1051 and no_ortholog).
- ATP + tetradecanoate C140 + CoA <-> Diphosphate + AMP + Tetradecanoyl CoA n C140CoA in the cytosol. fatty acid CoA ligase tetradecanoate (EC 6.2.1.3), encoded by (RSc2857) or (RSc0442) or (no_ortholog).
- 19 H + 13 Nicotinamide adenine dinucleotide phosphate reduced + Acetyl CoA + 7 Malonyl CoA -> 7 CO2 + 8 CoA + 6 H2O + hexadecenoate n C161 + 13 NADP+ in the cytosol. b ketoacyl synthetase n C161 (EC 2.3.1.41), encoded by (RSc1054 and RSc1172 and RSc1052 and RSc1051 and RSc1050 and no_ortholog) or (RSc1054 and RSc1415 and RSc1052 and RSc1051 and no_ortholog).
- hexadecenoate n C161 + CoA + ATP <-> AMP + Hexadecenoyl CoA n C161CoA + Diphosphate in the cytosol. fatty acid CoA ligase hexadecenoate (EC 6.2.1.3), encoded by (RSc2857) or (RSc0442) or (no_ortholog).
- Acetyl CoA + 23 H + 8 Malonyl CoA + 16 Nicotinamide adenine dinucleotide phosphate reduced -> 9 CoA + 7 H2O + 8 CO2 + 16 NADP+ + octadecanoate n C180 in the cytosol. b ketoacyl synthetase n C180 (EC 2.3.1.41), encoded by (RSc1054 and RSc1172 and RSc1052 and RSc1051 and RSc1050 and no_ortholog) or (RSc1054 and RSc1415 and RSc1052 and RSc1051 and no_ortholog).
- octadecanoate n C180 + CoA + ATP <-> AMP + Diphosphate + Stearyl CoA n C180CoA in the cytosol. fatty acid CoA ligase octadecanoate (EC 6.2.1.3), encoded by (RSc2857) or (RSc0442) or (no_ortholog).
- 8 Malonyl CoA + 15 Nicotinamide adenine dinucleotide phosphate reduced + Acetyl CoA + 22 H -> octadecenoate n C181 + 7 H2O + 15 NADP+ + 8 CO2 + 9 CoA in the cytosol. b ketoacyl synthetase n C181 (EC 2.3.1.41), encoded by (RSc1054 and RSc1172 and RSc1052 and RSc1051 and RSc1050 and no_ortholog) or (RSc1054 and RSc1415 and RSc1052 and RSc1051 and no_ortholog).
- CoA + octadecenoate n C181 + ATP <-> Diphosphate + Octadecenoyl CoA n C181CoA + AMP in the cytosol. fatty acid CoA ligase octadecenoate (EC 6.2.1.3), encoded by (RSc2857) or (RSc0442) or (no_ortholog).
- Acetyl CoA + Bicarbonate + ATP -> Malonyl CoA + Phosphate + ADP + H in the cytosol. acetyl CoA carboxylase (EC 6.4.1.2), encoded by RSc0312 and RSc2787 and RSc2786 and RSc1169 and RSc1980.
- 11 Nicotinamide adenine dinucleotide phosphate reduced + 16 H + Isovaleryl CoA + 6 Malonyl CoA -> 6 CO2 + 7 CoA + 11 NADP+ + 5 H2O + Fatty acid Iso C171 in the cytosol. b ketoacyl synthetase Iso C171 (EC 2.3.1.41), encoded by (RSc1054 and RSc1172 and RSc1052 and RSc1051 and RSc1050 and no_ortholog) or (RSc1054 and RSc1415 and RSc1052 and RSc1051 and no_ortholog).
- CoA + Fatty acid Iso C171 + ATP <-> Iso C171 CoA + Diphosphate + AMP in the cytosol. fatty acid CoA ligase Iso C171 (EC 6.2.1.3), encoded by (RSc2857) or (RSc0442) or (no_ortholog).
- 5 Malonyl CoA + 10 Nicotinamide adenine dinucleotide phosphate reduced + 14 H + Isovaleryl CoA -> 6 CoA + Fatty acid Iso C150 + 10 NADP+ + 5 CO2 + 4 H2O in the cytosol. b ketoacyl synthetase Iso C150 (EC 2.3.1.41), encoded by (RSc1054 and RSc1172 and RSc1052 and RSc1051 and RSc1050 and no_ortholog) or (RSc1054 and RSc1415 and RSc1052 and RSc1051 and no_ortholog).
- CoA + Fatty acid Iso C150 + ATP <-> Iso C150 CoA + AMP + Diphosphate in the cytosol. fatty acid CoA ligase Iso C150 (EC 6.2.1.3), encoded by (RSc2857) or (RSc0442) or (no_ortholog).
- 5 Malonyl CoA + 10 Nicotinamide adenine dinucleotide phosphate reduced + Isobutyryl CoA + 14 H -> 4 H2O + 5 CO2 + 10 NADP+ + 6 CoA + Fatty acid Iso C140 in the cytosol. b ketoacyl synthetase Iso C140 (EC 2.3.1.41), encoded by (RSc1054 and RSc1172 and RSc1052 and RSc1051 and RSc1050 and no_ortholog) or (RSc1054 and RSc1415 and RSc1052 and RSc1051 and no_ortholog).
- CoA + Fatty acid Iso C140 + ATP <-> Diphosphate + Iso C140 CoA + AMP in the cytosol. fatty acid CoA ligase Iso C140 (EC 6.2.1.3), encoded by (RSc2857) or (RSc0442) or (no_ortholog).
- 12 Nicotinamide adenine dinucleotide phosphate reduced + 6 Malonyl CoA + 17 H + Isobutyryl CoA -> 6 CO2 + 7 CoA + 5 H2O + Fatty acid iso C160 + 12 NADP+ in the cytosol. b ketoacyl synthetase Iso C160 (EC 2.3.1.41), encoded by (RSc1054 and RSc1172 and RSc1052 and RSc1051 and RSc1050 and no_ortholog) or (RSc1054 and RSc1415 and RSc1052 and RSc1051 and no_ortholog).
- ATP + CoA + Fatty acid iso C160 <-> Diphosphate + Iso C160 CoA + AMP in the cytosol. fatty acid CoA ligase Iso C160 (EC 6.2.1.3), encoded by (RSc2857) or (RSc0442) or (no_ortholog).
- 16 H + 6 Malonyl CoA + 11 Nicotinamide adenine dinucleotide phosphate reduced + Isobutyryl CoA -> 11 NADP+ + 5 H2O + 7 CoA + 6 CO2 + Fatty acid Iso C161 in the cytosol. b ketoacyl synthetase Iso C161 (EC 2.3.1.41), encoded by (RSc1054 and RSc1172 and RSc1052 and RSc1051 and RSc1050 and no_ortholog) or (RSc1054 and RSc1415 and RSc1052 and RSc1051 and no_ortholog).
- Fatty acid Iso C161 + CoA + ATP <-> AMP + Iso C161 CoA + Diphosphate in the cytosol. fatty acid CoA ligase Iso C161 (EC 6.2.1.3), encoded by (RSc2857) or (RSc0442) or (no_ortholog).
- 14 H + 2 Methylbutanoyl CoA + 5 Malonyl CoA + 10 Nicotinamide adenine dinucleotide phosphate reduced -> 10 NADP+ + 5 CO2 + Fatty acid Anteiso C150 + 6 CoA + 4 H2O in the cytosol. b ketoacyl synthetase Anteiso C150 (EC 2.3.1.41), encoded by (RSc1054 and RSc1172 and RSc1052 and RSc1051 and RSc1050 and no_ortholog) or (RSc1054 and RSc1415 and RSc1052 and RSc1051 and no_ortholog).
- Fatty acid Anteiso C150 + CoA + ATP <-> Anteiso C150 CoA + AMP + Diphosphate in the cytosol. fatty acid CoA ligase anteiso C150 (EC 6.2.1.3), encoded by (RSc2857) or (RSc0442) or (no_ortholog).
- 6 Malonyl CoA + 12 Nicotinamide adenine dinucleotide phosphate reduced + 17 H + 2 Methylbutanoyl CoA -> 12 NADP+ + Fatty acid Anteiso C170 + 5 H2O + 7 CoA + 6 CO2 in the cytosol. b ketoacyl synthetase Anteiso C170 (EC 2.3.1.41), encoded by (RSc1054 and RSc1172 and RSc1052 and RSc1051 and no_ortholog) or (RSc1054 and RSc1415 and RSc1052 and RSc1051 and no_ortholog).
- ATP + CoA + Fatty acid Anteiso C170 <-> AMP + Anteiso C170 CoA + Diphosphate in the cytosol. fatty acid CoA ligase anteiso C170 (EC 6.2.1.3), encoded by (RSc2857) or (RSc0442) or (no_ortholog).
- Isovaleryl CoA + 17 H + 6 Malonyl CoA + 12 Nicotinamide adenine dinucleotide phosphate reduced -> 5 H2O + 12 NADP+ + 6 CO2 + 7 CoA + Fatty acid Iso C170 in the cytosol. b ketoacyl synthetase Iso C170 (EC 2.3.1.41), encoded by (RSc1054 and RSc1172 and RSc1052 and RSc1051 and RSc1050 and no_ortholog) or (RSc1054 and RSc1415 and RSc1052 and RSc1051 and no_ortholog).
- ATP + CoA + Fatty acid Iso C170 <-> Iso C170 CoA + Diphosphate + AMP in the cytosol. fatty acid CoA ligase Iso C170 (EC 6.2.1.3), encoded by (RSc2857) or (RSc0442) or (no_ortholog).
- 6 Malonyl CoA + 2 Methylbutanoyl CoA + 11 Nicotinamide adenine dinucleotide phosphate reduced + 16 H -> Fatty acid Anteiso C171 + 6 CO2 + 11 NADP+ + 5 H2O + 7 CoA in the cytosol. b ketoacyl synthetase Anteiso C171 (EC 2.3.1.41), encoded by (RSc1054 and RSc1172 and RSc1052 and RSc1051 and RSc1050 and no_ortholog) or (RSc1054 and RSc1415 and RSc1052 and RSc1051 and no_ortholog).
- ATP + Fatty acid Anteiso C171 + CoA <-> Diphosphate + Anteiso C171 CoA + AMP in the cytosol. fatty acid CoA ligase anteiso C171 (EC 6.2.1.3), encoded by (RSc2857) or (RSc0442) or (no_ortholog).
- 2 C methyl D erythritol 4 phosphate + H + CTP -> Diphosphate + 4 cytidine 5 diphospho 2 C methyl D erythritol in the cytosol. 2 C methyl D erythritol 4 phosphate cytidylyltransferase (EC 2.7.7.60), encoded by RSc1643.
- H2O + trans 2 Methylbut 2 enoyl CoA <-> S 3 Hydroxy 2 methylbutyryl CoA in the cytosol. 2 Methylprop 2 enoyl CoA 2 Methylbut 2 enoyl CoA (EC 4.2.1.17), encoded by (RSc2872) or (no_ortholog).
- NAD+ + S 3 Hydroxy 2 methylbutyryl CoA <-> Nicotinamide adenine dinucleotide reduced + H + 2 Methyl 3 acetoacetyl CoA in the cytosol. 3 hydroxyacyl CoA dehydrogenase 2 Methylacetoacetyl CoA (EC 1.1.1.35), encoded by RSc0474.
- 2 phospho 4 cytidine 5 diphospho 2 C methyl D erythritol -> CMP + 2 C methyl D erythritol 2 4 cyclodiphosphate in the cytosol. 2 C methyl D erythritol 2 4 cyclodiphosphate synthase (EC 4.6.1.12), encoded by RSc1644.
- 2 C methyl D erythritol 2 4 cyclodiphosphate + Nicotinamide adenine dinucleotide reduced -> NAD+ + 1 hydroxy 2 methyl 2 E butenyl 4 diphosphate + H2O in the cytosol. 2C methyl D erythritol 2 4 cyclodiphosphate dehydratase, encoded by RSc1215.
- H + 1 hydroxy 2 methyl 2 E butenyl 4 diphosphate + Nicotinamide adenine dinucleotide reduced -> H2O + NAD+ + Dimethylallyl diphosphate in the cytosol. 1 hydroxy 2 methyl 2 E butenyl 4 diphosphate reductase dmpp (EC 1.17.1.2), encoded by RSc2442.
- Isopentenyl diphosphate + Dimethylallyl diphosphate -> Geranyl diphosphate + Diphosphate in the cytosol. dimethylallyltranstransferase (EC 2.5.1.1), encoded by RSc2222.
- Isopentenyl diphosphate + Geranyl diphosphate -> Farnesyl diphosphate + Diphosphate in the cytosol. geranyltranstransferase (EC 2.5.1.10), encoded by RSc2222.
- Isopentenyl diphosphate + Farnesyl diphosphate -> Geranylgeranyl diphosphate + Diphosphate in the cytosol. farnesyltranstransferase (EC 2.5.1.29), no gene assigned.
- Isopentenyl diphosphate + Geranylgeranyl diphosphate -> Diphosphate + all trans Pentaprenyl diphosphate in the cytosol. geranylgeranyltranstransferase (EC 2.5.1.81), no gene assigned.
- all trans Pentaprenyl diphosphate + Isopentenyl diphosphate -> Diphosphate + all trans Hexaprenyl diphosphate in the cytosol. trans pentaprenyltranstransferase (EC 2.5.1.33), no gene assigned.
- Nicotinamide adenine dinucleotide reduced + H + 1 hydroxy 2 methyl 2 E butenyl 4 diphosphate -> Isopentenyl diphosphate + NAD+ + H2O in the cytosol. 1 hydroxy 2 methyl 2 E butenyl 4 diphosphate reductase ipdp (EC 1.17.1.2), encoded by RSc2442.
- 7 Isopentenyl diphosphate + trans trans cis Geranylgeranyl pyrophosphate -> 7 Diphosphate + di trans poly cis Undecaprenyl diphosphate in the cytosol. di trans poly cis Decaprenyl diphosphateisopentenyl diphosphate undecaprenylcistransferase (EC 2.5.1.31), encoded by RSc1408.
- H2O + 2 Methylprop 2 enoyl CoA + H <-> S 3 Hydroxyisobutyryl CoA in the cytosol. enoyl CoA hydratase bacterial (EC 4.2.1.17), encoded by (RSc2872) or (no_ortholog).
- NAD+ + S 3 hydroxyisobutyrate -> Nicotinamide adenine dinucleotide reduced + S Methylmalonate semialdehyde + H in the cytosol. 3 hydroxyacyl CoA dehydrogenase (EC 1.1.1.31), encoded by RSc0474.
- H2O + acyl carrier protein -> Pantetheine 4 phosphate + apoprotein acyl carrier protein RHO + H in the cytosol. acyl carrier protein phosphodiesterase (EC 3.1.4.14), encoded by RSp1258.
- CoA + apoprotein acyl carrier protein RHO -> acyl carrier protein + H + Adenosine 3 5 bisphosphate in the cytosol. acyl carrier protein synthase (EC 2.7.8.7), encoded by RSc1067.

Genes: RSc0474, RSc0244, RSc1409, RSc0475, RSc2857, RSc0442, no_ortholog, RSc1632, RSp1258, RSc0261, RSc1643, RSc1067, RSc1054, RSc1172, RSc1052, RSc1051, RSc1050, RSc1415, RSc1408, RSc2872, RSc2442, RSc1072, RSc1215, RSp1522, RSc1644, RSp1211, RSp0652, RSc2222, RSc0312, RSc2787, RSc2786, RSc1169, RSc1980